# ABC transporters - Helicobacter pylori Aklavik86
KEGG pathway hpyk02010
Organism: Helicobacter pylori Aklavik86 (Prokaryotes > Bacteria > Campylobacterota > Helicobacter)
Genes are placed on KEGG's reference pathway by orthology. The organism may not use every step.
Class: Environmental Information Processing > Membrane transport

Interactions and regulation (reference wiring, genes placed by orthology)
  L-Cystine is linked to the complex of HPAKL86_02410 [tcyB] + HPAKL86_02405 [tcyA] (relation type not given).
  Betaine/Choline/L-Proline is linked to the complex of HPAKL86_04540 [opuA] + HPAKL86_04545 [opuC] (relation type not given).
  D-Methionine is linked to the complex of metN + HPAKL86_00795 [metI] + HPAKL86_00730 [metQ] (relation type not given).
  Dipeptide/Heme/5-Aminolevulinate is linked to the complex of HPAKL86_05385 [dppF] + HPAKL86_05390 [dppD] + HPAKL86_05395 [dppC] + HPAKL86_05400 [dppB] + HPAKL86_05405 [dppA] (relation type not given).
  Phospholipid is linked to the complex of HPAKL86_00615 [mlaF] + HPAKL86_00610 [mlaE] + HPAKL86_00620 [mlaD] (relation type not given).

Genes
  HPAKL86_04545: osmoprotection protein ProWX [K05845]
  HPAKL86_04540: osmoprotection protein (proV) [K05847; EC 7.6.2.9]
  HPAKL86_00620: ABC transport system substrate binding protein [K02067]
  HPAKL86_00610: ABC transporter permease [K02066]
  HPAKL86_00615: ABC transporter ATP-binding protein [K02065]
  HPAKL86_02405: polar amino acid ABC transporter periplasmic protein [K02424]
  HPAKL86_02410: amino acid ABC transporter permease [K10009]
  HPAKL86_00730: outer membrane lipoprotein [K02073]
  HPAKL86_00795: ABC transporter permease [K02072]
  metN (HPAKL86_00790): DL-methionine transporter ATP-binding subunit [K02071]
  HPAKL86_05405: dipeptide transport system substrate-binding protein [K12368]
  HPAKL86_05400: dipeptide transport system permease protein [K12369]
  HPAKL86_05395: ABC transporter permease, dipeptide transporter protein 3, membrane protein [K12370]
  HPAKL86_05390: dipeptide ABC transporter [K12371]
  HPAKL86_05385: dipeptide transport system atp-binding protein [K12372]
  HPAKL86_06655: hypothetical protein [K13893]
